One subsystem of 2702.165 (emmamglass/bacterialvaginosis_interactions), a genome-scale metabolic model of Gardnerella vaginalis: 5 reactions and 5 genes.
The model file names no subsystems; reactions are grouped by the subsystem or pathway that their identifiers have in BiGG, VMH, KEGG or MetaCyc, so a group may be only a fragment of its pathway.
The model names genes by KEGG entries, such as gvh:HMPREF9231_0240. These are probably homologs, not this organism's own genes.

- 3,4-Dihydroxymandelaldehyde + NADH + H+ <=> 3,4-Dihydroxyphenylethyleneglycol + NAD in the cytosol. 3,4-Dihydroxyphenylglycolaldehyde Reductase (EC 1.1.1.1), encoded by gvh:HMPREF9231_0240 or gvg:HMPREF0421_20841.
- 5-Carboxy-2-oxohept-3-enedioate + H+ => CO2 + 2-Hydroxyhepta-2,4-dienedioate in the cytosol. 5-Oxopent-3-ene-1,2,5-tricarboxylate carboxy-lyase (EC 4.1.1.68), encoded by aad:TC41_0457.
- 2-Oxohept-3-enedioate <=> 2-Hydroxyhepta-2,4-dienedioate in the cytosol. rxn02885 (EC 5.3.2.M1, 5.3.3.-), encoded by aad:TC41_0457.
- p-hydroxyphenylpyruvate => 4-Hydroxy-enol-phenylpyruvate in the cytosol. 3-(4-Hydroxyphenyl)pyruvate keto-enol-isomerase (EC 5.3.2.1), encoded by sye:Syncc9902_1470.
- L-Dopa + O2 => 4-(L-Alanin-3-yl)-2-hydroxy-cis,cis-muconate 6-semialdehyde + H+ in the cytosol. 3,4-Dihydroxy-L-Phenylalanine:Oxygen 4,5-Oxidoreductase (Recyclizing) (EC 1.13.11.-, 1.13.11.29), encoded by mtv:RVBD_0781.

Genes: gvh:HMPREF9231_0240, gvg:HMPREF0421_20841, aad:TC41_0457, sye:Syncc9902_1470, mtv:RVBD_0781

Subsystem: Tyrosine metabolism